One subsystem of Lactobacillus casei Lpc-37 (Tjmoutinho/Lactobacillus), a genome-scale metabolic model of Lacticaseibacillus casei: 7 reactions and 5 genes.
The model file names no subsystems; reactions are grouped by the subsystem or pathway that their identifiers have in BiGG, VMH, KEGG or MetaCyc, so a group may be only a fragment of its pathway.

1. UDP-N-acetylmuramoyl-L-alanyl-D-glutamate:L-lysine gamma-ligase (ADP-forming), EC 6.3.2.7
   ATP + L-Lysine + UDP-N-acetylmuramoyl-L-alanyl-D-glutamate <-> ADP + Phosphate + H+ + UDP-N-acetylmuramoyl-L-alanyl-D-glutamyl-L-lysine  (cytosol)
   Genes: 1051656_._3_._peg_._2492

2. Undecaprenyl-diphosphate phosphohydrolase, EC 3.6.1.27
   H2O + Bactoprenyl diphosphate -> Phosphate + 2 H+ + Undecaprenylphosphate  (cytosol)
   Genes: 1051656_._3_._peg_._894

3. UDPMurAc(oyl-L-Ala-D-gamma-Glu-L-Lys-D-Ala-D-Ala):undecaprenyl-phosphate phospho-N-acetylmuramoyl-pentapeptide-transferase, EC 2.7.8.13
   Undecaprenylphosphate + UDPMurAc(oyl-L-Ala-D-gamma-Glu-L-Lys-D-Ala-D-Ala) <-> UMP + MurAc(oyl-L-Ala-D-gamma-Glu-L-Lys-D-Ala-D-Ala)-diphospho- undecaprenol  (cytosol)
   Genes: 1051656_._3_._peg_._2533

4. UDP-N-acetylmuramoyl-L-alanyl-gamma-D-glutamyl-meso-2,6-diaminopimeloyl-D-alanyl-D-alanine:undecaprenyl-phosphate phospho-N-acetylmuramoyl-pentapeptide-transferase, EC 2.7.8.13
   Undecaprenylphosphate + UDP-N-acetylmuramoyl-L-alanyl-D-glutamyl-6-carboxy-L-lysyl-D-alanyl- D-alanine <-> UMP + Undecaprenyl-diphospho-N-acetylmuramoyl-L-alanyl-D-glutamyl-meso-2-6-diaminopimeloyl-D-alanyl-D-alanine  (cytosol)
   Genes: 1051656_._3_._peg_._2533

5. UDP-N-acetyl-D-glucosamine:undecaprenyl-diphospho-N-acetylmuramoyl-L-alanyl-gamma-D-glutamyl-meso-2,6-diaminopimeloyl-D-alanyl-D-alanine 4-beta-N-acetylglucosaminlytransferase, EC 2.4.1.227
   UDP-N-acetylglucosamine + Undecaprenyl-diphospho-N-acetylmuramoyl-L-alanyl-D-glutamyl-meso-2-6-diaminopimeloyl-D-alanyl-D-alanine <-> UDP + Undecaprenyl-diphospho-N-acetylmuramoyl--N-acetylglucosamine-L-ala-D-glu-meso-2-6-diaminopimeloyl-D-ala-D-ala  (cytosol)
   Genes: 1051656_._3_._peg_._2535

6. UDP-N-acetyl-D-glucosamine:N-acetyl-alpha-D-muramyl(oyl-L-Ala-gamma-D-Glu-L-Lys-D-Ala-D-Ala)-diphosphoundecaprenol 4-beta-N-acetylglucosaminlytransferase, EC 2.4.1.227
   UDP-N-acetylglucosamine + MurAc(oyl-L-Ala-D-gamma-Glu-L-Lys-D-Ala-D-Ala)-diphospho- undecaprenol <-> UDP + Undecaprenyl-diphospho-N-acetylmuramoyl-(N-acetylglucosamine)-L-alanyl-gamma-D-glutamyl-L-lysyl-D-alanyl-D-alanine  (cytosol)
   Genes: 1051656_._3_._peg_._2535

7. Undecaprenyl-diphospho-N-acetylmuramoyl-(N-acetylglucosamine)-L-alanyl-gamma-D-glutamyl-L-lysyl-D-alanyl-D-alanine:ammonia ligase (ADP-forming), EC 6.3.5.-
   ATP + NH3 + Undecaprenyl-diphospho-N-acetylmuramoyl-(N-acetylglucosamine)-L-alanyl-gamma-D-glutamyl-L-lysyl-D-alanyl-D-alanine -> ADP + Phosphate + H+ + Undecaprenyl-diphospho-N-acetylmuramoyl-(N-acetylglucosamine)-L-alanyl-D-isoglutaminyl-L-lysyl-D-alanyl-D-alanine  (cytosol)
   Genes: 1051656_._3_._peg_._747

Genes: 1051656_._3_._peg_._2535, 1051656_._3_._peg_._2533, 1051656_._3_._peg_._2492, 1051656_._3_._peg_._747, 1051656_._3_._peg_._894

Subsystem: Peptidoglycan biosynthesis